One subsystem of modelKMX_SOD (edkerk/pcSecYeastSpecies), a genome-scale metabolic model of an organism or community that the file does not name: 21468 reactions and 269 genes (part 54 of 97).
The model file names no subsystems; reactions are grouped by the subsystem or pathway that their identifiers have in BiGG, VMH, KEGG or MetaCyc, so a group may be only a fragment of its pathway.

10458. r_1231_18_complex_formation
   KLMA_40309_folding [endoplasmic reticulum membrane] => r 1231 18 complex [cytoplasm]

10459. r_1280_18_complex_formation
   KLMA_40309_folding [endoplasmic reticulum membrane] => r 1280 18 complex [cytoplasm]

10460. r_1287_18_complex_formation
   KLMA_40309_folding [endoplasmic reticulum membrane] => r 1287 18 complex [cytoplasm]

10461. r_1290_18_complex_formation
   KLMA_40309_folding [endoplasmic reticulum membrane] => r 1290 18 complex [cytoplasm]

10462. r_1300_17_complex_formation
   KLMA_40309_folding [endoplasmic reticulum membrane] => r 1300 17 complex [cytoplasm]

10463. r_1302_18_complex_formation
   KLMA_40309_folding [endoplasmic reticulum membrane] => r 1302 18 complex [cytoplasm]

10464. KLMA_40337 Signal peptidase
   H2O [cytoplasm] + KLMA 40337 translocate 3 [cytoplasm] => KLMA_40337 [endoplasmic reticulum] + KLMA_40337_sp [endoplasmic reticulum]

10465. KLMA_40337_OG_EROG_Pmt2p_Pmt5p_Pmt1p_Pmt6p_Pmt4p_Pmt3p_complex ER O-glycosylation
   dolichyl D-mannosyl phosphate [endoplasmic reticulum] + KLMA_40337 [endoplasmic reticulum] => dolichyl phosphate[endoplasmic reticulum] + KLMA_40337_OG_M1 [endoplasmic reticulum]

10466. KLMA_40337_OG_M1_ERNG_NG_OSTC_complex ER N-glycosylation
   2 Glucose(3)Mannose(9)GlucoseNAc(2)-PP-dolichol [endoplasmic reticulum] + KLMA_40337_OG_M1 [endoplasmic reticulum] => 2 dolichyl phosphate[endoplasmic reticulum] + KLMA_40337_OG_M1_G3M9 [endoplasmic reticulum]

10467. KLMA_40337_export sp to cytosol
   KLMA_40337_sp [endoplasmic reticulum] => KLMA 40337 sp [cytoplasm]

10468. KLMA_40337_OG_M1_M9_Survaliancecplx formation of misfoled protein_Yos9p_Hrd1p_Hrd3p
   8 Ubiquitin for Transfer [cytoplasm] + KLMA_40337_OG_M1_M9_misf_G5 [endoplasmic reticulum] => 8 Ubiquitin [cytoplasm] + KLMA 40337 OG M1 M9 misf G6 [cytoplasm]

10469. KLMA 40337 OG M1 M9 ERAD sec Dsk2p Rad23p Png1p Uba1p complex
   KLMA 40337 OG M1 M9 misf G6 [cytoplasm] => 4 N-acetyl-alpha-D-glucosamine 1-phosphate [cytoplasm] + 15 D-mannose [endoplasmic reticulum] + KLMA 40337 misfolding [cytoplasm]

10470. KLMA 40337 OG M1 M8 GNG G4 GOG G2 mature LDSV Arf1p Sec3p Sec5p Sec6p Sec8p Sec10p Sec15p Exo70p Exo84p Sec4p Chc1p Clc1p
   H2O [cytoplasm] + GTP [cytoplasm] + KLMA 40337 OG M1 M8 GNG G4 GOG G2 mature[Golgi] [Golgi] => H+ [cytoplasm] + phosphate [cytoplasm] + GDP [cytoplasm] + KLMA_40337_folding [cell envelope]

10471. r_1696_complex_formation
   KLMA_40337_folding [cell envelope] => r 1696 complex [cytoplasm]

10472. KLMA_40343 Signal peptidase
   H2O [cytoplasm] + KLMA 40343 translocate 3 [cytoplasm] => KLMA_40343 [endoplasmic reticulum] + KLMA_40343_sp [endoplasmic reticulum]

10473. KLMA_40343_OG_EROG_Pmt2p_Pmt5p_Pmt1p_Pmt6p_Pmt4p_Pmt3p_complex ER O-glycosylation
   2 dolichyl D-mannosyl phosphate [endoplasmic reticulum] + KLMA_40343 [endoplasmic reticulum] => 2 dolichyl phosphate[endoplasmic reticulum] + KLMA_40343_OG_M1 [endoplasmic reticulum]

10474. KLMA_40343_OG_M1_ERNG_NG_OSTC_complex ER N-glycosylation
   4 Glucose(3)Mannose(9)GlucoseNAc(2)-PP-dolichol [endoplasmic reticulum] + KLMA_40343_OG_M1 [endoplasmic reticulum] => 4 dolichyl phosphate[endoplasmic reticulum] + KLMA_40343_OG_M1_G3M9 [endoplasmic reticulum]

10475. KLMA_40343_export sp to cytosol
   KLMA_40343_sp [endoplasmic reticulum] => KLMA 40343 sp [cytoplasm]

10476. KLMA_40343_OG_M1_M9_Survaliancecplx formation of misfoled protein_Yos9p_Hrd1p_Hrd3p
   8 Ubiquitin for Transfer [cytoplasm] + KLMA_40343_OG_M1_M9_misf_G5 [endoplasmic reticulum] => 8 Ubiquitin [cytoplasm] + KLMA 40343 OG M1 M9 misf G6 [cytoplasm]

10477. KLMA 40343 OG M1 M9 ERAD sec Dsk2p Rad23p Png1p Uba1p complex
   KLMA 40343 OG M1 M9 misf G6 [cytoplasm] => 8 N-acetyl-alpha-D-glucosamine 1-phosphate [cytoplasm] + 30 D-mannose [endoplasmic reticulum] + KLMA 40343 misfolding [cytoplasm]

10478. KLMA 40343 OG M1 M8 GNG G4 GOG G2 mature GLER COPI formation Arf1p Gea1p Gea2p Rer1p Erd2p Cop1p Sec26p Sec27p Sec21p Ret2p Sec28p Ret3p
   2 H2O [cytoplasm] + 2 GTP [cytoplasm] + KLMA 40343 OG M1 M8 GNG G4 GOG G2 mature[Golgi] [Golgi] => 2 H+ [cytoplasm] + 2 phosphate [cytoplasm] + 2 GDP [cytoplasm] + KLMA 40343 OG M1 M8 GNG G4 GOG G2 mature COPI G1 [cytoplasm]

10479. KLMA 40343 OG M1 M8 GNG G4 GOG G2 mature GLER COPI uncoating and fission Rer1p Ret2p Cop1p Sec27p Sec21p Bet1p
   KLMA 40343 OG M1 M8 GNG G4 GOG G2 mature COPI G1 [cytoplasm] => KLMA_40343_mature [endoplasmic reticulum]

10480. Importing KLMA_40344 into n
   KLMA 40344 peptide [cytoplasm] => KLMA 40344 peptide [nucleus]

10481. export KLMA_40344 subunit from n
   KLMA 40344 subunit [nucleus] => KLMA 40344 subunit [cytoplasm]

10482. KLMA_40359 Signal peptidase
   H2O [cytoplasm] + KLMA 40359 translocate 3 [cytoplasm] => KLMA_40359 [endoplasmic reticulum] + KLMA_40359_sp [endoplasmic reticulum]

10483. KLMA_40359_OG_EROG_Pmt2p_Pmt5p_Pmt1p_Pmt6p_Pmt4p_Pmt3p_complex ER O-glycosylation
   dolichyl D-mannosyl phosphate [endoplasmic reticulum] + KLMA_40359 [endoplasmic reticulum] => dolichyl phosphate[endoplasmic reticulum] + KLMA_40359_OG_M1 [endoplasmic reticulum]

10484. KLMA_40359_OG_M1_ERNG_NG_OSTC_complex ER N-glycosylation
   2 Glucose(3)Mannose(9)GlucoseNAc(2)-PP-dolichol [endoplasmic reticulum] + KLMA_40359_OG_M1 [endoplasmic reticulum] => 2 dolichyl phosphate[endoplasmic reticulum] + KLMA_40359_OG_M1_G3M9 [endoplasmic reticulum]

10485. KLMA_40359_export sp to cytosol
   KLMA_40359_sp [endoplasmic reticulum] => KLMA 40359 sp [cytoplasm]

10486. KLMA_40359_OG_M1_M9_Survaliancecplx formation of misfoled protein_Yos9p_Hrd1p_Hrd3p
   8 Ubiquitin for Transfer [cytoplasm] + KLMA_40359_OG_M1_M9_misf_G5 [endoplasmic reticulum] => 8 Ubiquitin [cytoplasm] + KLMA 40359 OG M1 M9 misf G6 [cytoplasm]

10487. KLMA 40359 OG M1 M9 ERAD sec Dsk2p Rad23p Png1p Uba1p complex
   KLMA 40359 OG M1 M9 misf G6 [cytoplasm] => 4 N-acetyl-alpha-D-glucosamine 1-phosphate [cytoplasm] + 15 D-mannose [endoplasmic reticulum] + KLMA 40359 misfolding [cytoplasm]

10488. KLMA 40359 OG M1 M8 GNG G4 GOG G2 mature HDSVI Arf1p Pep12p Swa2p Chc1p Clc1p Apl4p Apl2p Apm1p Aps1p
   H2O [cytoplasm] + GTP [cytoplasm] + KLMA 40359 OG M1 M8 GNG G4 GOG G2 mature[Golgi] [Golgi] => H+ [cytoplasm] + phosphate [cytoplasm] + GDP [cytoplasm] + KLMA_40359_OG_M1_M8_GNG_G4_GOG_G2_mature [cell envelope]

10489. KLMA 40359 OG M1 M8 GNG G4 GOG G2 mature HDSVII Vps1p Chc1p Clc1p
   H2O [cytoplasm] + GTP [cytoplasm] + KLMA_40359_OG_M1_M8_GNG_G4_GOG_G2_mature [cell envelope] => H+ [cytoplasm] + phosphate [cytoplasm] + GDP [cytoplasm] + KLMA 40359 folding [extracellular]

10490. r_0744_1_complex_formation
   KLMA 40359 folding [extracellular] => r 0744 1 complex [cytoplasm]

10491. KLMA_40361 Signal peptidase
   H2O [cytoplasm] + KLMA 40361 translocate 3 [cytoplasm] => KLMA_40361 [endoplasmic reticulum] + KLMA_40361_sp [endoplasmic reticulum]

10492. KLMA_40361_OG_EROG_Pmt2p_Pmt5p_Pmt1p_Pmt6p_Pmt4p_Pmt3p_complex ER O-glycosylation
   dolichyl D-mannosyl phosphate [endoplasmic reticulum] + KLMA_40361 [endoplasmic reticulum] => dolichyl phosphate[endoplasmic reticulum] + KLMA_40361_OG_M1 [endoplasmic reticulum]

10493. KLMA_40361_export sp to cytosol
   KLMA_40361_sp [endoplasmic reticulum] => KLMA 40361 sp [cytoplasm]

10494. KLMA_40361_OG_M1_Survaliancecplx formation of misfoled protein_Yos9p_Hrd1p_Hrd3p
   8 Ubiquitin for Transfer [cytoplasm] + KLMA_40361_OG_M1_misf_G5 [endoplasmic reticulum] => 8 Ubiquitin [cytoplasm] + KLMA 40361 OG M1 misf G6 [cytoplasm]

10495. KLMA 40361 OG M1 ERAD sec Dsk2p Rad23p Png1p Uba1p complex
   KLMA 40361 OG M1 misf G6 [cytoplasm] => D-mannose [endoplasmic reticulum] + KLMA 40361 misfolding [cytoplasm]

10496. KLMA 40361 OG M1 GOG G2 mature LDSV Arf1p Sec3p Sec5p Sec6p Sec8p Sec10p Sec15p Exo70p Exo84p Sec4p Chc1p Clc1p
   H2O [cytoplasm] + GTP [cytoplasm] + KLMA 40361 OG M1 GOG G2 mature[Golgi] [Golgi] => H+ [cytoplasm] + phosphate [cytoplasm] + GDP [cytoplasm] + KLMA_40361_folding [cell envelope]

10497. r_1631_5_fwd_complex_formation
   KLMA_40361_folding [cell envelope] => r 1631 5 fwd complex [cytoplasm]

10498. r_1631_5_rvs_complex_formation
   KLMA_40361_folding [cell envelope] => r 1631 5 rvs complex [cytoplasm]

10499. KLMA_40368_Post_translation_PSTA_sec_BIP_NEFS_complex
   9 ATP [cytoplasm] + 9 H2O [cytoplasm] + KLMA 40368 translocate 3 [cytoplasm] => 9 H+ [cytoplasm] + 9 ADP [cytoplasm] + 9 phosphate [cytoplasm] + KLMA_40368 [endoplasmic reticulum]

10500. KLMA_40368_DSB_OG_M1_M9_Survaliancecplx formation of misfoled protein_Yos9p_Hrd1p_Hrd3p
   8 Ubiquitin for Transfer [cytoplasm] + KLMA_40368_DSB_OG_M1_M9_misf_G5 [endoplasmic reticulum] => 8 Ubiquitin [cytoplasm] + KLMA 40368 DSB OG M1 M9 misf G6 [cytoplasm]

10501. KLMA 40368 DSB OG M1 M9 ERAD sec Dsk2p Rad23p Png1p Uba1p complex
   KLMA 40368 DSB OG M1 M9 misf G6 [cytoplasm] => 2 N-acetyl-alpha-D-glucosamine 1-phosphate [cytoplasm] + 8 D-mannose [endoplasmic reticulum] + KLMA 40368 misfolding [cytoplasm]

10502. KLMA 40368 DSB OG M1 M8 GNG G4 GOG G2 mature transportFromGolgiToOthercompartment
   KLMA 40368 DSB OG M1 M8 GNG G4 GOG G2 mature[Golgi] [Golgi] => KLMA 40368 folding [peroxisome]

10503. r_0716_fwd_complex_formation
   KLMA 40368 folding [peroxisome] => r 0716 fwd complex [cytoplasm]

10504. r_0716_rvs_complex_formation
   KLMA 40368 folding [peroxisome] => r 0716 rvs complex [cytoplasm]

10505. KLMA_40391 Signal peptidase
   H2O [cytoplasm] + KLMA 40391 translocate 3 [cytoplasm] => KLMA_40391 [endoplasmic reticulum] + KLMA_40391_sp [endoplasmic reticulum]

10506. KLMA_40391_ERNG_NG_OSTC_complex ER N-glycosylation
   3 Glucose(3)Mannose(9)GlucoseNAc(2)-PP-dolichol [endoplasmic reticulum] + KLMA_40391 [endoplasmic reticulum] => 3 dolichyl phosphate[endoplasmic reticulum] + KLMA_40391_G3M9 [endoplasmic reticulum]

10507. KLMA_40391_export sp to cytosol
   KLMA_40391_sp [endoplasmic reticulum] => KLMA 40391 sp [cytoplasm]

10508. KLMA_40391_M9_Survaliancecplx formation of misfoled protein_Yos9p_Hrd1p_Hrd3p
   8 Ubiquitin for Transfer [cytoplasm] + KLMA_40391_M9_misf_G5 [endoplasmic reticulum] => 8 Ubiquitin [cytoplasm] + KLMA 40391 M9 misf G6 [cytoplasm]

10509. KLMA 40391 M9 ERAD sec Dsk2p Rad23p Png1p Uba1p complex
   KLMA 40391 M9 misf G6 [cytoplasm] => 6 N-acetyl-alpha-D-glucosamine 1-phosphate [cytoplasm] + 21 D-mannose [endoplasmic reticulum] + KLMA 40391 misfolding [cytoplasm]

10510. KLMA 40391 M8 GNG G4 mature transportFromGolgiToOthercompartment
   KLMA 40391 M8 GNG G4 mature[Golgi] [Golgi] => KLMA 40391 folding [cytoplasm]

10511. Importing KLMA_40404 into m
   KLMA 40404 peptide [cytoplasm] => KLMA 40404 peptide [mitochondrion]

10512. export KLMA_40404 subunit from m
   KLMA 40404 subunit [mitochondrion] => KLMA 40404 subunit [cytoplasm]

10513. KLMA_40417_Post_translation_PSTA_sec_BIP_NEFS_complex
   21 ATP [cytoplasm] + 21 H2O [cytoplasm] + KLMA 40417 translocate 3 [cytoplasm] => 21 H+ [cytoplasm] + 21 ADP [cytoplasm] + 21 phosphate [cytoplasm] + KLMA_40417 [endoplasmic reticulum]

10514. KLMA_40417_Survaliancecplx formation of misfoled protein_Yos9p_Hrd1p_Hrd3p
   8 Ubiquitin for Transfer [cytoplasm] + KLMA_40417_misf_G5 [endoplasmic reticulum] => 8 Ubiquitin [cytoplasm] + KLMA 40417 misf G6 [cytoplasm]

10515. KLMA 40417 mature LDSV Arf1p Sec3p Sec5p Sec6p Sec8p Sec10p Sec15p Exo70p Exo84p Sec4p Chc1p Clc1p
   H2O [cytoplasm] + GTP [cytoplasm] + KLMA 40417 mature[Golgi] [Golgi] => H+ [cytoplasm] + phosphate [cytoplasm] + GDP [cytoplasm] + KLMA_40417_folding [cell envelope]

10516. r_0177_10_complex_formation
   KLMA_40417_folding [cell envelope] => r 0177 10 complex [cytoplasm]

10517. KLMA_40419_Post_translation_PSTA_sec_BIP_NEFS_complex
   8 ATP [cytoplasm] + 8 H2O [cytoplasm] + KLMA 40419 translocate 3 [cytoplasm] => 8 H+ [cytoplasm] + 8 ADP [cytoplasm] + 8 phosphate [cytoplasm] + KLMA_40419 [endoplasmic reticulum]

10518. KLMA_40419_Survaliancecplx formation of misfoled protein_Yos9p_Hrd1p_Hrd3p
   8 Ubiquitin for Transfer [cytoplasm] + KLMA_40419_misf_G5 [endoplasmic reticulum] => 8 Ubiquitin [cytoplasm] + KLMA 40419 misf G6 [cytoplasm]

10519. KLMA 40419 mature LDSV Arf1p Sec3p Sec5p Sec6p Sec8p Sec10p Sec15p Exo70p Exo84p Sec4p Chc1p Clc1p
   H2O [cytoplasm] + GTP [cytoplasm] + KLMA 40419 mature[Golgi] [Golgi] => H+ [cytoplasm] + phosphate [cytoplasm] + GDP [cytoplasm] + KLMA_40419_folding [cell envelope]

10520. r_1328_complex_formation
   KLMA_40419_folding [cell envelope] => r 1328 complex [cytoplasm]

10521. r_1353_1_complex_formation
   KLMA_40419_folding [cell envelope] => r 1353 1 complex [cytoplasm]

10522. KLMA_40436 Signal peptidase
   H2O [cytoplasm] + KLMA 40436 translocate 3 [cytoplasm] => KLMA_40436 [endoplasmic reticulum] + KLMA_40436_sp [endoplasmic reticulum]

10523. KLMA_40436_OG_EROG_Pmt2p_Pmt5p_Pmt1p_Pmt6p_Pmt4p_Pmt3p_complex ER O-glycosylation
   dolichyl D-mannosyl phosphate [endoplasmic reticulum] + KLMA_40436 [endoplasmic reticulum] => dolichyl phosphate[endoplasmic reticulum] + KLMA_40436_OG_M1 [endoplasmic reticulum]

10524. KLMA_40436_OG_M1_ERNG_NG_OSTC_complex ER N-glycosylation
   Glucose(3)Mannose(9)GlucoseNAc(2)-PP-dolichol [endoplasmic reticulum] + KLMA_40436_OG_M1 [endoplasmic reticulum] => dolichyl phosphate[endoplasmic reticulum] + KLMA_40436_OG_M1_G3M9 [endoplasmic reticulum]

10525. KLMA_40436_export sp to cytosol
   KLMA_40436_sp [endoplasmic reticulum] => KLMA 40436 sp [cytoplasm]

10526. KLMA_40436_OG_M1_M9_Survaliancecplx formation of misfoled protein_Yos9p_Hrd1p_Hrd3p
   8 Ubiquitin for Transfer [cytoplasm] + KLMA_40436_OG_M1_M9_misf_G5 [endoplasmic reticulum] => 8 Ubiquitin [cytoplasm] + KLMA 40436 OG M1 M9 misf G6 [cytoplasm]

10527. KLMA 40436 OG M1 M9 ERAD sec Dsk2p Rad23p Png1p Uba1p complex
   KLMA 40436 OG M1 M9 misf G6 [cytoplasm] => 2 N-acetyl-alpha-D-glucosamine 1-phosphate [cytoplasm] + 8 D-mannose [endoplasmic reticulum] + KLMA 40436 misfolding [cytoplasm]

10528. KLMA 40436 OG M1 M8 GNG G4 GOG G2 mature LDSV Arf1p Sec3p Sec5p Sec6p Sec8p Sec10p Sec15p Exo70p Exo84p Sec4p Chc1p Clc1p
   H2O [cytoplasm] + GTP [cytoplasm] + KLMA 40436 OG M1 M8 GNG G4 GOG G2 mature[Golgi] [Golgi] => H+ [cytoplasm] + phosphate [cytoplasm] + GDP [cytoplasm] + KLMA_40436_folding [cell envelope]

10529. r_0321_complex_formation
   KLMA_40436_folding [cell envelope] => r 0321 complex [cytoplasm]

10530. KLMA_40445 Signal peptidase
   H2O [cytoplasm] + KLMA 40445 translocate 3 [cytoplasm] => KLMA_40445 [endoplasmic reticulum] + KLMA_40445_sp [endoplasmic reticulum]

10531. KLMA_40445_ERNG_NG_OSTC_complex ER N-glycosylation
   6 Glucose(3)Mannose(9)GlucoseNAc(2)-PP-dolichol [endoplasmic reticulum] + KLMA_40445 [endoplasmic reticulum] => 6 dolichyl phosphate[endoplasmic reticulum] + KLMA_40445_G3M9 [endoplasmic reticulum]

10532. KLMA_40445_export sp to cytosol
   KLMA_40445_sp [endoplasmic reticulum] => KLMA 40445 sp [cytoplasm]

10533. KLMA 40445 M9 ERADM sec Sbh1p Sss1p Ssh1p Cdc48p Ubx2p Ufd1p Npl4p complex
   8 Ubiquitin for Transfer [cytoplasm] + KLMA_40445_M9_misf_G5 [endoplasmic reticulum] => 8 Ubiquitin [cytoplasm] + KLMA 40445 M9 misf G6 [cytoplasm]

10534. KLMA 40445 M9 ERAD sec Dsk2p Rad23p Png1p Uba1p complex
   KLMA 40445 M9 misf G6 [cytoplasm] => 12 N-acetyl-alpha-D-glucosamine 1-phosphate [cytoplasm] + 42 D-mannose [endoplasmic reticulum] + KLMA 40445 misfolding [cytoplasm]

10535. KLMA 40445 M8 GNG G4 mature GLER COPI formation Arf1p Gea1p Gea2p Rer1p Erd2p Cop1p Sec26p Sec27p Sec21p Ret2p Sec28p Ret3p
   2 H2O [cytoplasm] + 2 GTP [cytoplasm] + KLMA 40445 M8 GNG G4 mature[Golgi] [Golgi] => 2 H+ [cytoplasm] + 2 phosphate [cytoplasm] + 2 GDP [cytoplasm] + KLMA 40445 M8 GNG G4 mature COPI G1 [cytoplasm]

10536. KLMA 40445 M8 GNG G4 mature GLER COPI uncoating and fission Rer1p Ret2p Cop1p Sec27p Sec21p Bet1p
   KLMA 40445 M8 GNG G4 mature COPI G1 [cytoplasm] => KLMA_40445_mature [endoplasmic reticulum]

10537. KLMA_40445_M8_GNG_G4_mature_GLER3_final demand
   KLMA_40445_mature [endoplasmic reticulum] => KLMA_40445_folding [endoplasmic reticulum membrane]

10538. r_1059_complex_formation
   KLMA_40445_folding [endoplasmic reticulum membrane] => r 1059 complex [cytoplasm]

10539. KLMA_40459 Signal peptidase
   H2O [cytoplasm] + KLMA 40459 translocate 3 [cytoplasm] => KLMA_40459 [endoplasmic reticulum] + KLMA_40459_sp [endoplasmic reticulum]

10540. KLMA_40459_export sp to cytosol
   KLMA_40459_sp [endoplasmic reticulum] => KLMA 40459 sp [cytoplasm]

10541. KLMA_40459_ERADM_sec_Sbh1p_Sss1p_Ssh1p_Cdc48p_Ubx2p_Ufd1p_Npl4p_complex
   8 Ubiquitin for Transfer [cytoplasm] + KLMA_40459_misf_G5 [endoplasmic reticulum] => 8 Ubiquitin [cytoplasm] + KLMA 40459 misf G6 [cytoplasm]

10542. KLMA 40459 mature GLER COPI formation Arf1p Gea1p Gea2p Rer1p Erd2p Cop1p Sec26p Sec27p Sec21p Ret2p Sec28p Ret3p
   2 H2O [cytoplasm] + 2 GTP [cytoplasm] + KLMA 40459 mature[Golgi] [Golgi] => 2 H+ [cytoplasm] + 2 phosphate [cytoplasm] + 2 GDP [cytoplasm] + KLMA 40459 mature COPI G1 [cytoplasm]

10543. KLMA 40459 mature GLER COPI uncoating and fission Rer1p Ret2p Cop1p Sec27p Sec21p Bet1p
   KLMA 40459 mature COPI G1 [cytoplasm] => KLMA_40459_mature [endoplasmic reticulum]

10544. KLMA_40459_mature_GLER3_final demand
   KLMA_40459_mature [endoplasmic reticulum] => KLMA_40459_folding [endoplasmic reticulum membrane]

10545. r_1223_20_complex_formation
   KLMA_40459_folding [endoplasmic reticulum membrane] => r 1223 20 complex [cytoplasm]

10546. r_1225_20_complex_formation
   KLMA_40459_folding [endoplasmic reticulum membrane] => r 1225 20 complex [cytoplasm]

10547. r_1227_19_complex_formation
   KLMA_40459_folding [endoplasmic reticulum membrane] => r 1227 19 complex [cytoplasm]

10548. r_1229_19_complex_formation
   KLMA_40459_folding [endoplasmic reticulum membrane] => r 1229 19 complex [cytoplasm]

10549. r_1231_19_complex_formation
   KLMA_40459_folding [endoplasmic reticulum membrane] => r 1231 19 complex [cytoplasm]

10550. r_1280_19_complex_formation
   KLMA_40459_folding [endoplasmic reticulum membrane] => r 1280 19 complex [cytoplasm]

10551. r_1287_19_complex_formation
   KLMA_40459_folding [endoplasmic reticulum membrane] => r 1287 19 complex [cytoplasm]

10552. r_1290_19_complex_formation
   KLMA_40459_folding [endoplasmic reticulum membrane] => r 1290 19 complex [cytoplasm]

10553. r_1300_18_complex_formation
   KLMA_40459_folding [endoplasmic reticulum membrane] => r 1300 18 complex [cytoplasm]

10554. r_1302_19_complex_formation
   KLMA_40459_folding [endoplasmic reticulum membrane] => r 1302 19 complex [cytoplasm]

10555. KLMA_40467 Signal peptidase
   H2O [cytoplasm] + KLMA 40467 translocate 3 [cytoplasm] => KLMA_40467 [endoplasmic reticulum] + KLMA_40467_sp [endoplasmic reticulum]

10556. KLMA_40467_export sp to cytosol
   KLMA_40467_sp [endoplasmic reticulum] => KLMA 40467 sp [cytoplasm]

10557. KLMA_40467_Survaliancecplx formation of misfoled protein_Yos9p_Hrd1p_Hrd3p
   8 Ubiquitin for Transfer [cytoplasm] + KLMA_40467_misf_G5 [endoplasmic reticulum] => 8 Ubiquitin [cytoplasm] + KLMA 40467 misf G6 [cytoplasm]

10558. KLMA 40467 mature transportFromGolgiToOthercompartment
   KLMA 40467 mature[Golgi] [Golgi] => KLMA 40467 folding [mitochondrion]

10559. r_0175_7_complex_formation
   KLMA 40467 folding [mitochondrion] => r 0175 7 complex [cytoplasm]

10560. KLMA_40468 Signal peptidase
   H2O [cytoplasm] + KLMA 40468 translocate 3 [cytoplasm] => KLMA_40468 [endoplasmic reticulum] + KLMA_40468_sp [endoplasmic reticulum]

10561. KLMA_40468_export sp to cytosol
   KLMA_40468_sp [endoplasmic reticulum] => KLMA 40468 sp [cytoplasm]

10562. KLMA_40468_Survaliancecplx formation of misfoled protein_Yos9p_Hrd1p_Hrd3p
   8 Ubiquitin for Transfer [cytoplasm] + KLMA_40468_misf_G5 [endoplasmic reticulum] => 8 Ubiquitin [cytoplasm] + KLMA 40468 misf G6 [cytoplasm]

10563. KLMA 40468 mature LDSV Arf1p Sec3p Sec5p Sec6p Sec8p Sec10p Sec15p Exo70p Exo84p Sec4p Chc1p Clc1p
   H2O [cytoplasm] + GTP [cytoplasm] + KLMA 40468 mature[Golgi] [Golgi] => H+ [cytoplasm] + phosphate [cytoplasm] + GDP [cytoplasm] + KLMA_40468_folding [cell envelope]

10564. r_0175_6_complex_formation
   KLMA_40468_folding [cell envelope] => r 0175 6 complex [cytoplasm]

10565. Importing KLMA_40470 into m
   KLMA 40470 peptide [cytoplasm] => KLMA 40470 peptide [mitochondrion]

10566. export KLMA_40470 subunit from m
   KLMA 40470 subunit [mitochondrion] => KLMA 40470 subunit [cytoplasm]

10567. KLMA_40471 Signal peptidase
   H2O [cytoplasm] + KLMA 40471 translocate 3 [cytoplasm] => KLMA_40471 [endoplasmic reticulum] + KLMA_40471_sp [endoplasmic reticulum]

10568. KLMA_40471_export sp to cytosol
   KLMA_40471_sp [endoplasmic reticulum] => KLMA 40471 sp [cytoplasm]

10569. KLMA 40471 GPI G6 M9 ERADM sec Sbh1p Sss1p Ssh1p Cdc48p Ubx2p Ufd1p Npl4p complex
   8 Ubiquitin for Transfer [cytoplasm] + KLMA_40471_GPI_G6_M9_misf_G5 [endoplasmic reticulum] => 8 Ubiquitin [cytoplasm] + KLMA 40471 GPI G6 M9 misf G6 [cytoplasm]

10570. KLMA 40471 GPI G6 M9 ERAD sec Dsk2p Rad23p Png1p Uba1p complex
   KLMA 40471 GPI G6 M9 misf G6 [cytoplasm] => 2 N-acetyl-alpha-D-glucosamine 1-phosphate [cytoplasm] + 7 D-mannose [endoplasmic reticulum] + KLMA 40471 misfolding [cytoplasm]

10571. KLMA 40471 GPI G6 M8 GNG G4 mature GLER COPI formation Arf1p Gea1p Gea2p Rer1p Erd2p Cop1p Sec26p Sec27p Sec21p Ret2p Sec28p Ret3p
   2 H2O [cytoplasm] + 2 GTP [cytoplasm] + KLMA 40471 GPI G6 M8 GNG G4 mature[Golgi] [Golgi] => 2 H+ [cytoplasm] + 2 phosphate [cytoplasm] + 2 GDP [cytoplasm] + KLMA 40471 GPI G6 M8 GNG G4 mature COPI G1 [cytoplasm]

10572. KLMA 40471 GPI G6 M8 GNG G4 mature GLER COPI uncoating and fission Rer1p Ret2p Cop1p Sec27p Sec21p Bet1p
   KLMA 40471 GPI G6 M8 GNG G4 mature COPI G1 [cytoplasm] => KLMA_40471_mature [endoplasmic reticulum]

10573. KLMA_40486 Signal peptidase
   H2O [cytoplasm] + KLMA 40486 translocate 3 [cytoplasm] => KLMA_40486 [endoplasmic reticulum] + KLMA_40486_sp [endoplasmic reticulum]

10574. KLMA_40486_OG_EROG_Pmt2p_Pmt5p_Pmt1p_Pmt6p_Pmt4p_Pmt3p_complex ER O-glycosylation
   dolichyl D-mannosyl phosphate [endoplasmic reticulum] + KLMA_40486 [endoplasmic reticulum] => dolichyl phosphate[endoplasmic reticulum] + KLMA_40486_OG_M1 [endoplasmic reticulum]

10575. KLMA_40486_OG_M1_ERNG_NG_OSTC_complex ER N-glycosylation
   Glucose(3)Mannose(9)GlucoseNAc(2)-PP-dolichol [endoplasmic reticulum] + KLMA_40486_OG_M1 [endoplasmic reticulum] => dolichyl phosphate[endoplasmic reticulum] + KLMA_40486_OG_M1_G3M9 [endoplasmic reticulum]

10576. KLMA_40486_export sp to cytosol
   KLMA_40486_sp [endoplasmic reticulum] => KLMA 40486 sp [cytoplasm]

10577. KLMA 40486 OG M1 M9 ERADM sec Sbh1p Sss1p Ssh1p Cdc48p Ubx2p Ufd1p Npl4p complex
   8 Ubiquitin for Transfer [cytoplasm] + KLMA_40486_OG_M1_M9_misf_G5 [endoplasmic reticulum] => 8 Ubiquitin [cytoplasm] + KLMA 40486 OG M1 M9 misf G6 [cytoplasm]

10578. KLMA 40486 OG M1 M9 ERAD sec Dsk2p Rad23p Png1p Uba1p complex
   KLMA 40486 OG M1 M9 misf G6 [cytoplasm] => 2 N-acetyl-alpha-D-glucosamine 1-phosphate [cytoplasm] + 8 D-mannose [endoplasmic reticulum] + KLMA 40486 misfolding [cytoplasm]

10579. KLMA 40486 OG M1 M8 GNG G4 GOG G2 mature GLER COPI formation Arf1p Gea1p Gea2p Rer1p Erd2p Cop1p Sec26p Sec27p Sec21p Ret2p Sec28p Ret3p
   2 H2O [cytoplasm] + 2 GTP [cytoplasm] + KLMA 40486 OG M1 M8 GNG G4 GOG G2 mature[Golgi] [Golgi] => 2 H+ [cytoplasm] + 2 phosphate [cytoplasm] + 2 GDP [cytoplasm] + KLMA 40486 OG M1 M8 GNG G4 GOG G2 mature COPI G1 [cytoplasm]

10580. KLMA 40486 OG M1 M8 GNG G4 GOG G2 mature GLER COPI uncoating and fission Rer1p Ret2p Cop1p Sec27p Sec21p Bet1p
   KLMA 40486 OG M1 M8 GNG G4 GOG G2 mature COPI G1 [cytoplasm] => KLMA_40486_mature [endoplasmic reticulum]

10581. KLMA_40486_OG_M1_M8_GNG_G4_GOG_G2_mature_GLER3_final demand
   KLMA_40486_mature [endoplasmic reticulum] => KLMA_40486_folding [endoplasmic reticulum membrane]

10582. r_0908_3_fwd_complex_formation
   KLMA_40486_folding [endoplasmic reticulum membrane] => r 0908 3 fwd complex [cytoplasm]

10583. r_0908_3_rvs_complex_formation
   KLMA_40486_folding [endoplasmic reticulum membrane] => r 0908 3 rvs complex [cytoplasm]

10584. Importing KLMA_40488 into m
   KLMA 40488 peptide [cytoplasm] => KLMA 40488 peptide [mitochondrion]

10585. export KLMA_40488 subunit from m
   KLMA 40488 subunit [mitochondrion] => KLMA 40488 subunit [cytoplasm]

10586. KLMA_40491 Signal peptidase
   H2O [cytoplasm] + KLMA 40491 translocate 3 [cytoplasm] => KLMA_40491 [endoplasmic reticulum] + KLMA_40491_sp [endoplasmic reticulum]

10587. KLMA_40491_OG_EROG_Pmt2p_Pmt5p_Pmt1p_Pmt6p_Pmt4p_Pmt3p_complex ER O-glycosylation
   dolichyl D-mannosyl phosphate [endoplasmic reticulum] + KLMA_40491 [endoplasmic reticulum] => dolichyl phosphate[endoplasmic reticulum] + KLMA_40491_OG_M1 [endoplasmic reticulum]

10588. KLMA_40491_OG_M1_ERNG_NG_OSTC_complex ER N-glycosylation
   2 Glucose(3)Mannose(9)GlucoseNAc(2)-PP-dolichol [endoplasmic reticulum] + KLMA_40491_OG_M1 [endoplasmic reticulum] => 2 dolichyl phosphate[endoplasmic reticulum] + KLMA_40491_OG_M1_G3M9 [endoplasmic reticulum]

10589. KLMA_40491_export sp to cytosol
   KLMA_40491_sp [endoplasmic reticulum] => KLMA 40491 sp [cytoplasm]

10590. KLMA_40491_OG_M1_M9_Survaliancecplx formation of misfoled protein_Yos9p_Hrd1p_Hrd3p
   8 Ubiquitin for Transfer [cytoplasm] + KLMA_40491_OG_M1_M9_misf_G5 [endoplasmic reticulum] => 8 Ubiquitin [cytoplasm] + KLMA 40491 OG M1 M9 misf G6 [cytoplasm]

10591. KLMA 40491 OG M1 M9 ERAD sec Dsk2p Rad23p Png1p Uba1p complex
   KLMA 40491 OG M1 M9 misf G6 [cytoplasm] => 4 N-acetyl-alpha-D-glucosamine 1-phosphate [cytoplasm] + 15 D-mannose [endoplasmic reticulum] + KLMA 40491 misfolding [cytoplasm]

10592. KLMA 40491 OG M1 M8 GNG G4 GOG G2 mature transportFromGolgiToOthercompartment
   KLMA 40491 OG M1 M8 GNG G4 GOG G2 mature[Golgi] [Golgi] => KLMA 40491 folding [cytoplasm]

10593. KLMA_40509 Signal peptidase
   H2O [cytoplasm] + KLMA 40509 translocate 3 [cytoplasm] => KLMA_40509 [endoplasmic reticulum] + KLMA_40509_sp [endoplasmic reticulum]

10594. KLMA_40509_export sp to cytosol
   KLMA_40509_sp [endoplasmic reticulum] => KLMA 40509 sp [cytoplasm]

10595. KLMA_40509_DSB_OG_M1_M9_Survaliancecplx formation of misfoled protein_Yos9p_Hrd1p_Hrd3p
   8 Ubiquitin for Transfer [cytoplasm] + KLMA_40509_DSB_OG_M1_M9_misf_G5 [endoplasmic reticulum] => 8 Ubiquitin [cytoplasm] + KLMA 40509 DSB OG M1 M9 misf G6 [cytoplasm]

10596. KLMA 40509 DSB OG M1 M9 ERAD sec Dsk2p Rad23p Png1p Uba1p complex
   KLMA 40509 DSB OG M1 M9 misf G6 [cytoplasm] => 8 N-acetyl-alpha-D-glucosamine 1-phosphate [cytoplasm] + 29 D-mannose [endoplasmic reticulum] + KLMA 40509 misfolding [cytoplasm]

10597. KLMA 40509 DSB OG M1 M8 GNG G4 GOG G2 mature GLER COPI formation Arf1p Gea1p Gea2p Rer1p Erd2p Cop1p Sec26p Sec27p Sec21p Ret2p Sec28p Ret3p
   2 H2O [cytoplasm] + 2 GTP [cytoplasm] + KLMA 40509 DSB OG M1 M8 GNG G4 GOG G2 mature[Golgi] [Golgi] => 2 H+ [cytoplasm] + 2 phosphate [cytoplasm] + 2 GDP [cytoplasm] + KLMA 40509 DSB OG M1 M8 GNG G4 GOG G2 mature COPI G1 [cytoplasm]

10598. KLMA 40509 DSB OG M1 M8 GNG G4 GOG G2 mature GLER COPI uncoating and fission Rer1p Ret2p Cop1p Sec27p Sec21p Bet1p
   KLMA 40509 DSB OG M1 M8 GNG G4 GOG G2 mature COPI G1 [cytoplasm] => KLMA_40509_mature [endoplasmic reticulum]

10599. KLMA_40511 Signal peptidase
   H2O [cytoplasm] + KLMA 40511 translocate 3 [cytoplasm] => KLMA_40511 [endoplasmic reticulum] + KLMA_40511_sp [endoplasmic reticulum]

10600. KLMA_40511_OG_EROG_Pmt2p_Pmt5p_Pmt1p_Pmt6p_Pmt4p_Pmt3p_complex ER O-glycosylation
   dolichyl D-mannosyl phosphate [endoplasmic reticulum] + KLMA_40511 [endoplasmic reticulum] => dolichyl phosphate[endoplasmic reticulum] + KLMA_40511_OG_M1 [endoplasmic reticulum]

10601. KLMA_40511_export sp to cytosol
   KLMA_40511_sp [endoplasmic reticulum] => KLMA 40511 sp [cytoplasm]

10602. KLMA_40511_OG_M1_Survaliancecplx formation of misfoled protein_Yos9p_Hrd1p_Hrd3p
   8 Ubiquitin for Transfer [cytoplasm] + KLMA_40511_OG_M1_misf_G5 [endoplasmic reticulum] => 8 Ubiquitin [cytoplasm] + KLMA 40511 OG M1 misf G6 [cytoplasm]

10603. KLMA 40511 OG M1 ERAD sec Dsk2p Rad23p Png1p Uba1p complex
   KLMA 40511 OG M1 misf G6 [cytoplasm] => D-mannose [endoplasmic reticulum] + KLMA 40511 misfolding [cytoplasm]

10604. KLMA 40511 OG M1 GOG G2 mature transportFromGolgiToOthercompartment
   KLMA 40511 OG M1 GOG G2 mature[Golgi] [Golgi] => KLMA 40511 folding [mitochondrion]

10605. r_0175_8_complex_formation
   KLMA 40511 folding [mitochondrion] => r 0175 8 complex [cytoplasm]

10606. r_1223_3_complex_formation
   KLMA 40511 folding [mitochondrion] => r 1223 3 complex [cytoplasm]

10607. r_1225_3_complex_formation
   KLMA 40511 folding [mitochondrion] => r 1225 3 complex [cytoplasm]

10608. r_1227_3_complex_formation
   KLMA 40511 folding [mitochondrion] => r 1227 3 complex [cytoplasm]

10609. r_1229_3_complex_formation
   KLMA 40511 folding [mitochondrion] => r 1229 3 complex [cytoplasm]

10610. r_1231_3_complex_formation
   KLMA 40511 folding [mitochondrion] => r 1231 3 complex [cytoplasm]

10611. r_1280_3_complex_formation
   KLMA 40511 folding [mitochondrion] => r 1280 3 complex [cytoplasm]

10612. r_1287_3_complex_formation
   KLMA 40511 folding [mitochondrion] => r 1287 3 complex [cytoplasm]

10613. r_1290_3_complex_formation
   KLMA 40511 folding [mitochondrion] => r 1290 3 complex [cytoplasm]

10614. r_1300_2_complex_formation
   KLMA 40511 folding [mitochondrion] => r 1300 2 complex [cytoplasm]

10615. r_1302_3_complex_formation
   KLMA 40511 folding [mitochondrion] => r 1302 3 complex [cytoplasm]

10616. KLMA_40528 Signal peptidase
   H2O [cytoplasm] + KLMA 40528 translocate 3 [cytoplasm] => KLMA_40528 [endoplasmic reticulum] + KLMA_40528_sp [endoplasmic reticulum]

10617. KLMA_40528_OG_EROG_Pmt2p_Pmt5p_Pmt1p_Pmt6p_Pmt4p_Pmt3p_complex ER O-glycosylation
   dolichyl D-mannosyl phosphate [endoplasmic reticulum] + KLMA_40528 [endoplasmic reticulum] => dolichyl phosphate[endoplasmic reticulum] + KLMA_40528_OG_M1 [endoplasmic reticulum]

10618. KLMA_40528_OG_M1_ERNG_NG_OSTC_complex ER N-glycosylation
   Glucose(3)Mannose(9)GlucoseNAc(2)-PP-dolichol [endoplasmic reticulum] + KLMA_40528_OG_M1 [endoplasmic reticulum] => dolichyl phosphate[endoplasmic reticulum] + KLMA_40528_OG_M1_G3M9 [endoplasmic reticulum]

10619. KLMA_40528_export sp to cytosol
   KLMA_40528_sp [endoplasmic reticulum] => KLMA 40528 sp [cytoplasm]

10620. KLMA_40528_OG_M1_M9_Survaliancecplx formation of misfoled protein_Yos9p_Hrd1p_Hrd3p
   8 Ubiquitin for Transfer [cytoplasm] + KLMA_40528_OG_M1_M9_misf_G5 [endoplasmic reticulum] => 8 Ubiquitin [cytoplasm] + KLMA 40528 OG M1 M9 misf G6 [cytoplasm]

10621. KLMA 40528 OG M1 M9 ERAD sec Dsk2p Rad23p Png1p Uba1p complex
   KLMA 40528 OG M1 M9 misf G6 [cytoplasm] => 2 N-acetyl-alpha-D-glucosamine 1-phosphate [cytoplasm] + 8 D-mannose [endoplasmic reticulum] + KLMA 40528 misfolding [cytoplasm]

10622. KLMA 40528 OG M1 M8 GNG G4 GOG G2 mature transportFromGolgiToOthercompartment
   KLMA 40528 OG M1 M8 GNG G4 GOG G2 mature[Golgi] [Golgi] => KLMA 40528 folding [cytoplasm]

10623. KLMA_40537_Post_translation_PSTA_sec_BIP_NEFS_complex
   8 ATP [cytoplasm] + 8 H2O [cytoplasm] + KLMA 40537 translocate 3 [cytoplasm] => 8 H+ [cytoplasm] + 8 ADP [cytoplasm] + 8 phosphate [cytoplasm] + KLMA_40537 [endoplasmic reticulum]

10624. KLMA_40537_Survaliancecplx formation of misfoled protein_Yos9p_Hrd1p_Hrd3p
   8 Ubiquitin for Transfer [cytoplasm] + KLMA_40537_misf_G5 [endoplasmic reticulum] => 8 Ubiquitin [cytoplasm] + KLMA 40537 misf G6 [cytoplasm]

10625. KLMA 40537 mature GLER COPI formation Arf1p Gea1p Gea2p Rer1p Erd2p Cop1p Sec26p Sec27p Sec21p Ret2p Sec28p Ret3p
   2 H2O [cytoplasm] + 2 GTP [cytoplasm] + KLMA 40537 mature[Golgi] [Golgi] => 2 H+ [cytoplasm] + 2 phosphate [cytoplasm] + 2 GDP [cytoplasm] + KLMA 40537 mature COPI G1 [cytoplasm]

10626. KLMA 40537 mature GLER COPI uncoating and fission Rer1p Ret2p Cop1p Sec27p Sec21p Bet1p
   KLMA 40537 mature COPI G1 [cytoplasm] => KLMA_40537_mature [endoplasmic reticulum]

10627. KLMA_40539_Post_translation_PSTB_sec_Get1_Get2_complex
   KLMA 40539 translocate 2 [cytoplasm] => KLMA_40539 [endoplasmic reticulum]

10628. KLMA 40539 GPI G6 M9 ERADM sec Sbh1p Sss1p Ssh1p Cdc48p Ubx2p Ufd1p Npl4p complex
   8 Ubiquitin for Transfer [cytoplasm] + KLMA_40539_GPI_G6_M9_misf_G5 [endoplasmic reticulum] => 8 Ubiquitin [cytoplasm] + KLMA 40539 GPI G6 M9 misf G6 [cytoplasm]

10629. KLMA 40539 GPI G6 M9 ERAD sec Dsk2p Rad23p Png1p Uba1p complex
   KLMA 40539 GPI G6 M9 misf G6 [cytoplasm] => 4 N-acetyl-alpha-D-glucosamine 1-phosphate [cytoplasm] + 14 D-mannose [endoplasmic reticulum] + KLMA 40539 misfolding [cytoplasm]

10630. KLMA 40539 GPI G6 M8 GNG G4 mature GLER COPI formation Arf1p Gea1p Gea2p Rer1p Erd2p Cop1p Sec26p Sec27p Sec21p Ret2p Sec28p Ret3p
   2 H2O [cytoplasm] + 2 GTP [cytoplasm] + KLMA 40539 GPI G6 M8 GNG G4 mature[Golgi] [Golgi] => 2 H+ [cytoplasm] + 2 phosphate [cytoplasm] + 2 GDP [cytoplasm] + KLMA 40539 GPI G6 M8 GNG G4 mature COPI G1 [cytoplasm]

10631. KLMA 40539 GPI G6 M8 GNG G4 mature GLER COPI uncoating and fission Rer1p Ret2p Cop1p Sec27p Sec21p Bet1p
   KLMA 40539 GPI G6 M8 GNG G4 mature COPI G1 [cytoplasm] => KLMA_40539_mature [endoplasmic reticulum]

10632. KLMA_40539_GPI_G6_M8_GNG_G4_mature_GLER3_final demand
   KLMA_40539_mature [endoplasmic reticulum] => KLMA_40539_folding [endoplasmic reticulum membrane]

10633. r_0876_fwd_complex_formation
   KLMA_40539_folding [endoplasmic reticulum membrane] => r 0876 fwd complex [cytoplasm]

10634. r_0876_rvs_complex_formation
   KLMA_40539_folding [endoplasmic reticulum membrane] => r 0876 rvs complex [cytoplasm]

10635. r_0885_fwd_complex_formation
   KLMA_40539_folding [endoplasmic reticulum membrane] => r 0885 fwd complex [cytoplasm]

10636. r_0885_rvs_complex_formation
   KLMA_40539_folding [endoplasmic reticulum membrane] => r 0885 rvs complex [cytoplasm]

10637. KLMA_40569 Signal peptidase
   H2O [cytoplasm] + KLMA 40569 translocate 3 [cytoplasm] => KLMA_40569 [endoplasmic reticulum] + KLMA_40569_sp [endoplasmic reticulum]

10638. KLMA_40569_ERNG_NG_OSTC_complex ER N-glycosylation
   3 Glucose(3)Mannose(9)GlucoseNAc(2)-PP-dolichol [endoplasmic reticulum] + KLMA_40569 [endoplasmic reticulum] => 3 dolichyl phosphate[endoplasmic reticulum] + KLMA_40569_G3M9 [endoplasmic reticulum]

10639. KLMA_40569_export sp to cytosol
   KLMA_40569_sp [endoplasmic reticulum] => KLMA 40569 sp [cytoplasm]

10640. KLMA_40569_M9_Survaliancecplx formation of misfoled protein_Yos9p_Hrd1p_Hrd3p
   8 Ubiquitin for Transfer [cytoplasm] + KLMA_40569_M9_misf_G5 [endoplasmic reticulum] => 8 Ubiquitin [cytoplasm] + KLMA 40569 M9 misf G6 [cytoplasm]

10641. KLMA 40569 M9 ERAD sec Dsk2p Rad23p Png1p Uba1p complex
   KLMA 40569 M9 misf G6 [cytoplasm] => 6 N-acetyl-alpha-D-glucosamine 1-phosphate [cytoplasm] + 21 D-mannose [endoplasmic reticulum] + KLMA 40569 misfolding [cytoplasm]

10642. KLMA 40569 M8 GNG G4 mature LDSV Arf1p Sec3p Sec5p Sec6p Sec8p Sec10p Sec15p Exo70p Exo84p Sec4p Chc1p Clc1p
   H2O [cytoplasm] + GTP [cytoplasm] + KLMA 40569 M8 GNG G4 mature[Golgi] [Golgi] => H+ [cytoplasm] + phosphate [cytoplasm] + GDP [cytoplasm] + KLMA_40569_folding [cell envelope]

10643. r_1591_2_fwd_complex_formation
   KLMA_40569_folding [cell envelope] => r 1591 2 fwd complex [cytoplasm]

10644. r_1591_2_rvs_complex_formation
   KLMA_40569_folding [cell envelope] => r 1591 2 rvs complex [cytoplasm]

10645. KLMA_40573_Post_translation_PSTA_sec_BIP_NEFS_complex
   21 ATP [cytoplasm] + 21 H2O [cytoplasm] + KLMA 40573 translocate 3 [cytoplasm] => 21 H+ [cytoplasm] + 21 ADP [cytoplasm] + 21 phosphate [cytoplasm] + KLMA_40573 [endoplasmic reticulum]

10646. KLMA_40573_ERADM_sec_Sbh1p_Sss1p_Ssh1p_Cdc48p_Ubx2p_Ufd1p_Npl4p_complex
   8 Ubiquitin for Transfer [cytoplasm] + KLMA_40573_misf_G5 [endoplasmic reticulum] => 8 Ubiquitin [cytoplasm] + KLMA 40573 misf G6 [cytoplasm]

10647. KLMA 40573 mature GLER COPI formation Arf1p Gea1p Gea2p Rer1p Erd2p Cop1p Sec26p Sec27p Sec21p Ret2p Sec28p Ret3p
   2 H2O [cytoplasm] + 2 GTP [cytoplasm] + KLMA 40573 mature[Golgi] [Golgi] => 2 H+ [cytoplasm] + 2 phosphate [cytoplasm] + 2 GDP [cytoplasm] + KLMA 40573 mature COPI G1 [cytoplasm]

10648. KLMA 40573 mature GLER COPI uncoating and fission Rer1p Ret2p Cop1p Sec27p Sec21p Bet1p
   KLMA 40573 mature COPI G1 [cytoplasm] => KLMA_40573_mature [endoplasmic reticulum]

10649. KLMA_40583 Signal peptidase
   H2O [cytoplasm] + KLMA 40583 translocate 3 [cytoplasm] => KLMA_40583 [endoplasmic reticulum] + KLMA_40583_sp [endoplasmic reticulum]

10650. KLMA_40583_ERNG_NG_OSTC_complex ER N-glycosylation
   6 Glucose(3)Mannose(9)GlucoseNAc(2)-PP-dolichol [endoplasmic reticulum] + KLMA_40583 [endoplasmic reticulum] => 6 dolichyl phosphate[endoplasmic reticulum] + KLMA_40583_G3M9 [endoplasmic reticulum]

10651. KLMA_40583_export sp to cytosol
   KLMA_40583_sp [endoplasmic reticulum] => KLMA 40583 sp [cytoplasm]

10652. KLMA_40583_M9_Survaliancecplx formation of misfoled protein_Yos9p_Hrd1p_Hrd3p
   8 Ubiquitin for Transfer [cytoplasm] + KLMA_40583_M9_misf_G5 [endoplasmic reticulum] => 8 Ubiquitin [cytoplasm] + KLMA 40583 M9 misf G6 [cytoplasm]

10653. KLMA 40583 M9 ERAD sec Dsk2p Rad23p Png1p Uba1p complex
   KLMA 40583 M9 misf G6 [cytoplasm] => 12 N-acetyl-alpha-D-glucosamine 1-phosphate [cytoplasm] + 42 D-mannose [endoplasmic reticulum] + KLMA 40583 misfolding [cytoplasm]

10654. KLMA 40583 M8 GNG G4 mature transportFromGolgiToOthercompartment
   KLMA 40583 M8 GNG G4 mature[Golgi] [Golgi] => KLMA 40583 folding [mitochondrion]

10655. r_0123_2_complex_formation
   KLMA 40583 folding [mitochondrion] => r 0123 2 complex [cytoplasm]

10656. Importing KLMA_40588 into n
   KLMA 40588 peptide [cytoplasm] => KLMA 40588 peptide [nucleus]

10657. export KLMA_40588 subunit from n
   KLMA 40588 subunit [nucleus] => KLMA 40588 subunit [cytoplasm]

10658. KLMA_40592 Signal peptidase
   H2O [cytoplasm] + KLMA 40592 translocate 3 [cytoplasm] => KLMA_40592 [endoplasmic reticulum] + KLMA_40592_sp [endoplasmic reticulum]

Subsystem: Transport